Rhodosporidium toruloides-GEM_v1.3.0 (ranaabarghout/kinGEMs): Reactions with no subsystem (part 4 of 6)
Organism: Rhodotorula toruloides NP11
976 reactions and 255 genes.

- diglyceride (1-18:0, 2-18:1) + phosphatidylethanolamine (1-18:0, 2-18:1) -> triglyceride (1-18:0, 2-18:1, 3-18:1) + 1-acylglycerophosphoethanolamine (18:0) in the endoplasmic reticulum membrane. PE (1-18:0, 2-18:1) diacylglycerol (1-18:0, 2-18:1) acyltransferase, endoplasmic reticulum membrane, encoded by RHTO_01945.
- S-adenosyl-L-methionine + phosphatidylethanolamine (1-18:0, 2-18:1) -> H+ + S-adenosyl-L-homocysteine + phosphatidyl-N-methylethanolamine (1-18:0, 2-18:1) in the endoplasmic reticulum membrane. PE methyltransferase (1-18:0, 2-18:1), endoplasmic reticulum membrane, encoded by RHTO_03783.
- S-adenosyl-L-methionine + phosphatidyl-N-methylethanolamine (1-18:0, 2-18:1) -> H+ + S-adenosyl-L-homocysteine + phosphatidyl-N,N-dimethylethanolamine (1-18:0, 2-18:1) in the endoplasmic reticulum membrane. phosphatidyl-N-methylethanolamine methyltransferase (1-18:0, 2-18:1), endoplasmic reticulum membrane, encoded by RHTO_03783.
- S-adenosyl-L-methionine + phosphatidyl-N,N-dimethylethanolamine (1-18:0, 2-18:1) -> H+ + S-adenosyl-L-homocysteine + phosphatidylcholine (1-18:0, 2-18:1) in the endoplasmic reticulum membrane. phosphatidyl-N,N-dimethylethanolamine methyltransferase (1-18:0, 2-18:1), endoplasmic reticulum membrane, encoded by RHTO_03783.
- H2O + phosphatidylcholine (1-18:0, 2-18:1) -> H+ + oleate + 1-acylglycerophosphocholine (18:0) in the endoplasmic reticulum membrane. PC phospholipase B (1-18:0, 2-18:1), endoplasmic reticulum membrane, encoded by RHTO_01001.
- phosphatidylethanolamine (1-16:0, 2-18:3) + S-adenosyl-L-methionine -> phosphatidyl-N-methylethanolamine (1-16:0, 2-18:3) + H+ + S-adenosyl-L-homocysteine in the endoplasmic reticulum membrane. PE methyltransferase (1-16:0, 2-18:3), endoplasmic reticulum membrane, encoded by RHTO_03783.
- phosphatidyl-N-methylethanolamine (1-16:0, 2-18:3) + S-adenosyl-L-methionine -> phosphatidyl-N,N-dimethylethanolamine (1-16:0, 2-18:3) + H+ + S-adenosyl-L-homocysteine in the endoplasmic reticulum membrane. phosphatidyl-N-methylethanolamine methyltransferase (1-16:0, 2-18:3), endoplasmic reticulum membrane, encoded by RHTO_03783.
- phosphatidyl-N,N-dimethylethanolamine (1-16:0, 2-18:3) + S-adenosyl-L-methionine -> phosphatidylcholine (1-16:0, 2-18:3) + H+ + S-adenosyl-L-homocysteine in the endoplasmic reticulum membrane. phosphatidyl-N,N-dimethylethanolamine methyltransferase (1-16:0, 2-18:3), endoplasmic reticulum membrane, encoded by RHTO_03783.
- phosphatidylcholine (1-16:0, 2-18:3) + H2O -> linolenate + H+ + 1-acylglycerophosphocholine (16:0) in the endoplasmic reticulum membrane. PC phospholipase B (1-16:0, 2-18:3), endoplasmic reticulum membrane, encoded by RHTO_01001.
- phosphatidylethanolamine (1-16:0, 2-18:2) + S-adenosyl-L-methionine -> phosphatidyl-N-methylethanolamine (1-16:0, 2-18:2) + H+ + S-adenosyl-L-homocysteine in the endoplasmic reticulum membrane. PE methyltransferase (1-16:0, 2-18:2), endoplasmic reticulum membrane, encoded by RHTO_03783.
- phosphatidyl-N-methylethanolamine (1-16:0, 2-18:2) + S-adenosyl-L-methionine -> phosphatidyl-N,N-dimethylethanolamine (1-16:0, 2-18:2) + H+ + S-adenosyl-L-homocysteine in the endoplasmic reticulum membrane. phosphatidyl-N-methylethanolamine methyltransferase (1-16:0, 2-18:2), endoplasmic reticulum membrane, encoded by RHTO_03783.
- phosphatidyl-N,N-dimethylethanolamine (1-16:0, 2-18:2) + S-adenosyl-L-methionine -> phosphatidylcholine (1-16:0, 2-18:2) + H+ + S-adenosyl-L-homocysteine in the endoplasmic reticulum membrane. phosphatidyl-N,N-dimethylethanolamine methyltransferase (1-16:0, 2-18:2), endoplasmic reticulum membrane, encoded by RHTO_03783.
- S-adenosyl-L-methionine + phosphatidylethanolamine (1-16:0, 2-18:1) -> H+ + S-adenosyl-L-homocysteine + phosphatidyl-N-methylethanolamine (1-16:0, 2-18:1) in the endoplasmic reticulum membrane. PE methyltransferase (1-16:0, 2-18:1), endoplasmic reticulum membrane, encoded by RHTO_03783.
- S-adenosyl-L-methionine + phosphatidyl-N-methylethanolamine (1-16:0, 2-18:1) -> H+ + S-adenosyl-L-homocysteine + phosphatidyl-N,N-dimethylethanolamine (1-16:0, 2-18:1) in the endoplasmic reticulum membrane. phosphatidyl-N-methylethanolamine methyltransferase (1-16:0, 2-18:1), endoplasmic reticulum membrane, encoded by RHTO_03783.
- S-adenosyl-L-methionine + phosphatidyl-N,N-dimethylethanolamine (1-16:0, 2-18:1) -> H+ + S-adenosyl-L-homocysteine + phosphatidylcholine (1-16:0, 2-18:1) in the endoplasmic reticulum membrane. phosphatidyl-N,N-dimethylethanolamine methyltransferase (1-16:0, 2-18:1), endoplasmic reticulum membrane, encoded by RHTO_03783.
- H2O + phosphatidylcholine (1-16:0, 2-18:1) -> H+ + oleate + 1-acylglycerophosphocholine (16:0) in the endoplasmic reticulum membrane. PC phospholipase B (1-16:0, 2-18:1), endoplasmic reticulum membrane, encoded by RHTO_01001.
- oleoyl-CoA + 1-acyl-sn-glycerol 3-phosphate (18:0) -> CoA + phosphatidate (1-18:0, 2-18:1) in the endoplasmic reticulum membrane. 1-acyl-sn-glycerol-3-phosphate acyltransferase (1-18:0, 2-18:1), endoplasmic reticulum membrane, encoded by RHTO_05332 or RHTO_06718.
- CoA + ergosteryl oleate -> oleoyl-CoA + ergosterol in the endoplasmic reticulum membrane. r_0127_reverse, encoded by RHTO_00726.
- CoA + fecosteryl oleate -> oleoyl-CoA + fecosterol in the endoplasmic reticulum membrane. r_0128_reverse, encoded by RHTO_00726.
- CoA + lanosteryl oleate -> oleoyl-CoA + lanosterol in the endoplasmic reticulum membrane. r_0129_reverse, encoded by RHTO_00726.
- CoA + zymosteryl oleate -> oleoyl-CoA + zymosterol in the endoplasmic reticulum membrane. r_0130_reverse, encoded by RHTO_00726.
- CoA + episteryl palmitoleate -> palmitoleoyl-CoA(4-) + episterol in the endoplasmic reticulum membrane. r_0131_reverse, encoded by RHTO_00726.
- CoA + ergosteryl palmitoleate -> palmitoleoyl-CoA(4-) + ergosterol in the endoplasmic reticulum membrane. r_0132_reverse, encoded by RHTO_00726.
- CoA + fecosteryl palmitoleate -> palmitoleoyl-CoA(4-) + fecosterol in the endoplasmic reticulum membrane. r_0133_reverse, encoded by RHTO_00726.
- CoA + lanosteryl palmitoleate -> palmitoleoyl-CoA(4-) + lanosterol in the endoplasmic reticulum membrane. r_0134_reverse, encoded by RHTO_00726.
- CoA + zymosteryl palmitoleate -> palmitoleoyl-CoA(4-) + zymosterol in the endoplasmic reticulum membrane. r_0135_reverse, encoded by RHTO_00726.
- 6-(alpha-D-glucosaminyl)-O-acyl-1-phosphatidyl-1D-myo-inositol + CoA -> 6-(alpha-D-glucosaminyl)-1-phosphatidyl-1D-myo-inositol + palmitoyl-CoA in the endoplasmic reticulum. r_0137_reverse, encoded by RHTO_01266.
- 6-(alpha-D-glucosaminyl)-1-phosphatidyl-1D-myo-inositol + acetate + H+ -> 6-(N-acetyl-alpha-D-glucosaminyl)-1-phosphatidyl-1D-myo-inositol + H2O in the endoplasmic reticulum. r_0518_reverse, encoded by RHTO_07749.
- 7,8-diaminononanoate + S-adenosyl-4-methylthio-2-oxobutanoate -> 8-amino-7-oxononanoate + S-adenosyl-L-methionine in the cytoplasm. r_0146_reverse, encoded by RHTO_02358.
- ADP + GDP -> AMP + GTP in the mitochondrion. r_0150_reverse, encoded by RHTO_02749.
- urea + ureidoglycolic acid -> allantoate + H2O in the cytoplasm. r_0189_reverse, encoded by RHTO_08154.
- allantoate + H+ -> allantoin + H2O in the cytoplasm. r_0190_reverse, encoded by RHTO_00639.
- 2 ADP + 2 H+ -> H2O + P(1),P(4)-bis(5'-adenosyl) tetraphosphate in the cytoplasm. r_0204_reverse, encoded by RHTO_07257.
- L-glutamate + oxaloacetate -> 2-oxoglutarate + L-aspartate in the peroxisome. r_0218_reverse, encoded by RHTO_00425.
- biotin + 2 H+ -> dethiobiotin + polysulphur in the cytoplasm. r_0229_reverse, encoded by RHTO_00205.
- isocitrate -> cis-aconitate + H2O in the mitochondrion. r_0280_reverse, encoded by RHTO_00539 or RHTO_08030.
- cis-aconitate + H2O -> citrate in the mitochondrion. r_0302_reverse, encoded by RHTO_00539 or RHTO_08030.
- diphosphate + octadecaprenyl diphosphate -> heptadecaprenyl diphosphate + isopentenyl diphosphate in the lipid particle. r_0295_reverse, encoded by RHTO_05050.
- diphosphate + heptadecaprenyl diphosphate -> hexadecaprenyl diphosphate + isopentenyl diphosphate in the lipid particle. r_0294_reverse, encoded by RHTO_05050.
- dehydro-D-arabinono-1,4-lactone + hydrogen peroxide -> D-arabinono-1,4-lactone + oxygen in the cytoplasm. r_0319_reverse, encoded by RHTO_01742.
- ammonium + dUMP -> dCMP + H+ + H2O in the cytoplasm. r_0326_reverse, encoded by RHTO_00239.
- 0.0023 dAMP + 0.0037 dCMP + 0.0037 dGMP + 0.0023 dTMP -> DNA in the cytoplasm. DNA pseudoreaction, no gene assigned. Modeling reaction
- ADP + dGDP -> ATP + dGMP in the cytoplasm. r_0330_reverse, encoded by RHTO_00759.
- H+ + N-carbamoyl-L-aspartate -> (S)-dihydroorotate + H2O in the cytoplasm. r_0349_reverse, encoded by RHTO_04690.
- 2,3-bisphospho-D-glyceric acid + H+ -> 1,3-bisphospho-D-glycerate in the cytoplasm. r_0356_reverse, encoded by RHTO_07773.
- 1,3-bisphospho-D-glycerate + H+ + NADH -> glyceraldehyde 3-phosphate + NAD + phosphate in the cytoplasm. r_0486_reverse, encoded by RHTO0S_19e00408g or RHTO_01292 or RHTO_03746.
- dihydroxyacetone phosphate + glyceraldehyde 3-phosphate -> D-fructose 1,6-bisphosphate in the cytoplasm. r_0450_reverse, encoded by RHTO_03043.
- glyceraldehyde 3-phosphate + sedoheptulose 7-phosphate -> D-xylulose 5-phosphate + ribose-5-phosphate in the cytoplasm. r_1049_reverse, encoded by RHTO_03248 or RHTO_03251.
- D-xylulose 5-phosphate -> D-ribulose 5-phosphate in the cytoplasm. r_0984_reverse, encoded by RHTO_05984.
- ribose-5-phosphate -> alpha-D-ribose 1-phosphate(2-) in the cytoplasm. r_0907_reverse, encoded by RHTO_01766 or RHTO_07820.
- alpha-D-ribose 1-phosphate(2-) + guanine -> guanosine + phosphate in the cytoplasm. r_0949_reverse, encoded by RHTO_05997.
- alpha-D-ribose 1-phosphate(2-) + hypoxanthine -> inosine + phosphate in the cytoplasm. r_0951_reverse, encoded by RHTO_05997.
- alpha-D-ribose 1-phosphate(2-) + H+ + nicotinate -> nicotinate D-ribonucleoside + phosphate in the cytoplasm. y200010_reverse, encoded by RHTO_05997.
- ribose-5-phosphate -> D-ribulose 5-phosphate in the cytoplasm. r_0982_reverse, encoded by RHTO_06311.
- D-fructose 6-phosphate + glyceraldehyde 3-phosphate -> D-erythrose 4-phosphate + D-xylulose 5-phosphate in the cytoplasm. r_1050_reverse, encoded by RHTO_03248 or RHTO_03251.
- D-erythrose 4-phosphate + dihydroxyacetone phosphate -> sedoheptulose 1,7-bisphosphate in the cytoplasm. r_0990_reverse, encoded by RHTO_03043.
- D-erythrose 4-phosphate + D-fructose 6-phosphate -> glyceraldehyde 3-phosphate + sedoheptulose 7-phosphate in the cytoplasm. r_1048_reverse, encoded by RHTO_06955.
- glyceraldehyde 3-phosphate -> dihydroxyacetone phosphate in the cytoplasm. r_1054_reverse, encoded by RHTO_01329.
- D-glyceraldehyde + dihydroxyacetone phosphate -> D-fructose 1-phosphate in the cytoplasm. r_0322_reverse, encoded by RHTO_03043.
- H2O + phosphoenolpyruvate -> 2-phospho-D-glyceric acid in the cytoplasm. r_0366_reverse, encoded by RHTO_00323.
- 2-phospho-D-glyceric acid -> 3-phosphonato-D-glycerate(3-) in the cytoplasm. r_0893_reverse, encoded by RHTO_04793 or RHTO_07535 or RHTO_07773.
- 3-phosphonato-D-glycerate(3-) + ATP -> 1,3-bisphospho-D-glycerate + ADP in the cytoplasm. r_0892_reverse, encoded by RHTO0S_30e00254g or RHTO_00033.
- 10-formyl-THF + ADP + phosphate -> ATP + formate + THF in the mitochondrion. r_0447_reverse, encoded by RHTO_02988.
- FAD + succinate -> FADH2 + fumarate in the cytoplasm. r_0455_reverse, encoded by RHTO_01560.
- AMP + fumarate -> adenylo-succinate in the cytoplasm. r_0152_reverse, encoded by RHTO_00111.
- fumarate + L-arginine -> (N(omega)-L-arginino)succinic acid in the cytoplasm. r_0207_reverse, encoded by RHTO_00558.
- (N(omega)-L-arginino)succinic acid + AMP + diphosphate + H+ -> ATP + L-aspartate + L-citrulline in the cytoplasm. r_0208_reverse, encoded by RHTO_05147.
- D-fructose 6-phosphate -> D-glucose 6-phosphate in the cytoplasm. r_0467_reverse, encoded by RHTO_04058.
- glutathione disulfide + 2 H2O -> 2 glutathione + hydrogen peroxide in the cytoplasm. r_0483_reverse, encoded by RHTO_00225 or RHTO_07569.
- glutathione -> L-cysteinylglycine + 5-oxo-L-proline in the cytoplasm. Glutathione-specific gamma-glutamylcyclotransferase (Gamma-GCG) (EC 4.3.2.-), encoded by RHTO_01306. Rhea 47724; MetaNetX MNXR124483;MNXR141374. Included by getModelFromHomology
- 2-oxoglutarate + L-cysteinylglycine -> H2O + N-(4-oxoglutarate)-L-cysteinylglycine in the cytoplasm. r_4260_reverse, encoded by RHTO_04812.
- H2O + N-(4-oxoglutarate)-L-cysteinylglycine -> 2-oxoglutarate + L-cysteinylglycine in the cytoplasm. Deaminated glutathione amidase (dGSH amidase) (EC 3.5.1.-) (Nitrilase homolog 1), encoded by RHTO_04812. Included by getModelFromHomology
- 2-oxoglutarate + L-2-aminoadipate -> 2-oxoadipic acid + L-glutamate in the cytoplasm. r_0018_reverse, encoded by RHTO_07353.
- L-glutamate + oxaloacetate -> 2-oxoglutarate + L-aspartate in the cytoplasm. r_0216_reverse, encoded by RHTO_00425.
- 2-oxoglutarate + L-tyrosine -> 3-(4-hydroxyphenyl)pyruvate + L-glutamate in the cytoplasm. r_1063_reverse, encoded by RHTO_00143 or RHTO_07034.
- (S)-3-methyl-2-oxopentanoate + L-glutamate -> 2-oxoglutarate + L-isoleucine in the cytoplasm. r_0663_reverse, encoded by RHTO_05760.
- 2-oxoglutarate + ammonium -> H2O + 2-Oxoglutaramate in the cytoplasm. r_4336_reverse, encoded by RHTO_07050.
- 4-methyl-2-oxopentanoate + L-glutamate -> 2-oxoglutarate + L-leucine in the cytoplasm. r_0699_reverse, encoded by RHTO_05760.
- keto-phenylpyruvate + L-glutamate -> 2-oxoglutarate + L-phenylalanine in the cytoplasm. r_0851_reverse, encoded by RHTO_00143 or RHTO_07034.
- 3-methyl-2-oxobutanoate + L-glutamate -> 2-oxoglutarate + L-valine in the cytoplasm. r_1087_reverse, encoded by RHTO_05760.
- H+ + 3 H2O + L-glutamate + phosphate + pyridoxal 5'-phosphate -> glyceraldehyde 3-phosphate + L-glutamine + aldehydo-D-ribose 5-phosphate in the cytoplasm. r_4211_reverse, encoded by RHTO_04320.
- H+ + 3 H2O + L-glutamate + phosphate + pyridoxal 5'-phosphate -> D-ribulose 5-phosphate + glyceraldehyde 3-phosphate + L-glutamine in the cytoplasm. r_4212_reverse, encoded by RHTO_04321.
- L-glutamate + pyruvate -> 2-oxoglutarate + L-alanine in the cytoplasm. r_4226_reverse, encoded by RHTO_04103.
- L-alanine + kynurenic acid -> L-kynurenine + pyruvate in the cytoplasm. r_2112_reverse, encoded by RHTO_07353.
- L-tyrosine + pyruvate -> 3-(4-hydroxyphenyl)pyruvate + L-alanine in the cytoplasm. r_2119_reverse, encoded by RHTO_07034.
- keto-phenylpyruvate + L-alanine -> L-phenylalanine + pyruvate in the cytoplasm. r_2117_reverse, encoded by RHTO_07034.
- 2 pyruvate -> 4-hydroxy-4-methyl-2-oxoglutarate in the cytoplasm. r_4184_reverse, encoded by RHTO_03212.
- hydroxypyruvate + L-alanine -> L-serine + pyruvate in the cytoplasm. y300065_reverse, encoded by RHTO_05191.
- L-cysteinylglycine + L-glutamate -> glutathione + H2O in the cytoplasm. y300063_reverse, encoded by RHTO_06762.
- formate + glutathione + H+ -> H2O + S-formylglutathione in the cytoplasm. r_0987_reverse, encoded by RHTO_04109.
- glutathione disulfide + 2 H2O -> 2 glutathione + hydrogen peroxide in the mitochondrion. r_0484_reverse, encoded by RHTO_04201.
- 6-[6-(2-aminoethylphosphoryl)-alpha-mannosyl-(1->6)-2-(2-aminoethylphosphoryl)-alpha-mannosyl-(1->6)-alpha-2-(2-aminoethylphosphoryl)mannosyl-(1->4)-alpha-glucosaminyl]-O-acyl-1-phosphatidyl-1D-myo-inositol + diglyceride backbone -> 6-O-{alpha-D-mannosyl-(1->2)-alpha-D-mannosyl-(1->6)-2-O-[(2-aminoethyl)phosphoryl]-alpha-D-mannosyl-(1->4)-alpha-D-glucosaminyl}-O-acyl-1-phosphatidyl-1D-myo-inositol + phosphatidylethanolamine backbone in the endoplasmic reticulum. r_0523_reverse, encoded by RHTO_04838.
- dADP + GDP -> dATP + GMP in the cytoplasm. r_0529_reverse, encoded by RHTO_00759.
- dATP + H2O -> dAMP + diphosphate + H+ in the cytoplasm. Inosine triphosphate pyrophosphatase (ITPase) (Inosine triphosphatase) (EC 3.6.1.9) (Hydroxylaminopurine sensitivity protein 1) (Non-canonical purine NTP pyrophosphatase) (Non-standard purine NTP pyrophosphatase) (Nucleoside-triphosphate diphosphatase) (Nucleoside-triphosphate pyrophosphatase) (NTPase), encoded by RHTO_07202. Rhea 28334; MetaNetX MNXR97173. Included by getModelFromHomology
- 0.0342 AMP + 0.0613 CMP + 0.0523 GMP + 0.0324 UMP -> RNA in the cytoplasm. RNA pseudoreaction, no gene assigned. Modeling reaction
- homoisocitrate -> but-1-ene-1,2,4-tricarboxylic acid + H2O in the mitochondrion. r_0542_reverse, encoded by RHTO_00539 or RHTO_05318 or RHTO_08030.
- but-1-ene-1,2,4-tricarboxylic acid + H2O -> homocitrate in the mitochondrion. r_0027_reverse, encoded by RHTO_05318.
- H2O + IMP -> phosphoribosyl-formamido-carboxamide in the cytoplasm. r_0570_reverse, encoded by RHTO_04819.
- (S)-3-methyl-2-oxopentanoate + L-glutamate -> 2-oxoglutarate + L-isoleucine in the mitochondrion. r_0664_reverse, encoded by RHTO_08045.
- 2-oxoglutarate + L-cysteinylglycine -> H2O + N-(4-oxoglutarate)-L-cysteinylglycine in the mitochondrion. r_4261_reverse, encoded by RHTO_04812.
- H2O + N-(4-oxoglutarate)-L-cysteinylglycine -> 2-oxoglutarate + L-cysteinylglycine in the mitochondrion. Deaminated glutathione amidase (dGSH amidase) (EC 3.5.1.-) (Nitrilase homolog 1), encoded by RHTO_04812. Included by getModelFromHomology
- prenyl diphosphate(3-) -> isopentenyl diphosphate in the cytoplasm. r_0667_reverse, encoded by RHTO_05138.
- ADP + itaconyl-CoA + phosphate -> ATP + CoA + itaconate in the mitochondrion. r_0668_reverse, encoded by RHTO_05264 and RHTO_01205.
- erythro-4-hydroxy-L-glutamic acid + H+ + NADH -> 1-pyrroline-3-hydroxy-5-carboxylic acid + 2 H2O + NAD in the mitochondrion. r_0672_reverse, encoded by RHTO_07378.
- erythro-4-hydroxy-L-glutamic acid + 2 H+ + NADH -> H2O + L-4-hydroxyglutamic semialdehyde + NAD in the mitochondrion. r_0673_reverse, encoded by RHTO_07378.
- L-glutamate + pyruvate -> 2-oxoglutarate + L-alanine in the mitochondrion. r_0674_reverse, encoded by RHTO_04103.
- L-alanine + (sulfur carrier)-SH -> (sulfur carrier)-H + L-cysteine in the mitochondrion. r_4173_reverse, encoded by RHTO_01735.
- (sulfur carrier)-H + L-cysteine -> L-alanine + (sulfur carrier)-SH in the mitochondrion. L-cysteine:sulfur-acceptor sulfurtransferase (EC 2.8.1.7), encoded by RHTO_01735. Included by getModelFromHomology
- H+ + L-2-amino-3-oxobutanoate + NADPH -> L-allothreonine + NADP(+) in the cytoplasm. r_0676_reverse, encoded by RHTO_06919.
- 4-methyl-2-oxopentanoate + L-glutamate -> 2-oxoglutarate + L-leucine in the mitochondrion. r_0700_reverse, encoded by RHTO_08045.
- leukotriene B4 -> H2O + leukotriene A4 in the cytoplasm. r_0707_reverse, encoded by RHTO_07641.
- H2O + leukotriene A4 -> (5S,6S)-di-HETE in the cytoplasm. leukotriene A4 hydrolase (EC 3.3.2.6), encoded by RHTO_07641. Included by getModelFromHomology
- (5S,6S)-di-HETE -> H2O + leukotriene A4 in the cytoplasm. r_0703_reverse, encoded by RHTO_07641.
- H2O + leukotriene A4 -> Delta(6)-trans,Delta(8)-cis-leukotriene B4 in the cytoplasm. leukotriene A4 hydrolase (EC 3.3.2.6), encoded by RHTO_07641. Included by getModelFromHomology
- Delta(6)-trans,Delta(8)-cis-leukotriene B4 -> H2O + leukotriene A4 in the cytoplasm. r_0705_reverse, encoded by RHTO_07641.
- leukotriene B4 -> H2O + leukotriene A4 in the nucleus. r_0708_reverse, encoded by RHTO_07641.
- H2O + leukotriene A4 -> (5S,6S)-di-HETE in the nucleus. leukotriene A4 hydrolase (EC 3.3.2.6), encoded by RHTO_07641. Included by getModelFromHomology
- (5S,6S)-di-HETE -> H2O + leukotriene A4 in the nucleus. r_0704_reverse, encoded by RHTO_07641.
- H2O + leukotriene A4 -> Delta(6)-trans,Delta(8)-cis-leukotriene B4 in the nucleus. leukotriene A4 hydrolase (EC 3.3.2.6), encoded by RHTO_07641. Included by getModelFromHomology
- Delta(6)-trans,Delta(8)-cis-leukotriene B4 -> H2O + leukotriene A4 in the nucleus. r_0706_reverse, encoded by RHTO_07641.
- H+ + NADH + oxaloacetate -> (S)-malate + NAD in the mitochondrion. r_0713_reverse, encoded by RHTO_04363.
- (S)-malate -> fumarate + H2O in the mitochondrion. r_0451_reverse, encoded by RHTO_05746.
- fumarate + ubiquinol-6 -> succinate + ubiquinone-6 in the mitochondrion. r_1021_reverse, encoded by RHTO_00723 and RHTO_05714 and RHTO_00534 and RHTO_06068.
- FAD + succinate -> FADH2 + fumarate in the mitochondrion. r_0454_reverse, encoded by RHTO_05714.
- acetoacetyl-CoA + succinate -> acetoacetate + succinyl-CoA in the mitochondrion. y300059_reverse, encoded by RHTO_06125.
- H+ + NADH + oxaloacetate -> (S)-malate + NAD in the peroxisome. r_0715_reverse, encoded by RHTO_03745.
- D-fructose 6-phosphate -> D-mannose 6-phosphate in the cytoplasm. r_0723_reverse, encoded by RHTO_04622.
- D-mannose 6-phosphate -> D-mannose 1-phosphate in the cytoplasm. r_0902_reverse, encoded by RHTO_04193.
- 10-formyl-THF + H+ -> 5,10-methenyl-THF + H2O in the mitochondrion. r_0724_reverse, encoded by RHTO_02988.
- 5,10-methenyl-THF + NADPH -> 5,10-methylenetetrahydrofolate + NADP(+) in the mitochondrion. r_0733_reverse, encoded by RHTO_02988.
- 5,10-methylenetetrahydrofolate + H2O + L-glycine -> L-serine + THF in the mitochondrion. r_0503_reverse, encoded by RHTO_04131.
- AMP + diphosphate + H+ + L-glutamate + NAD -> ATP + deamido-NAD(+) + H2O + L-glutamine in the nucleus. r_0769_reverse, encoded by RHTO_04235.
- ADP + dITP -> ATP + dIDP in the cytoplasm. r_0802_reverse, encoded by RHTO_03292.
- H+ + L-cystathionine + succinate -> L-cysteine + O-succinyl-L-homoserine in the cytoplasm. r_0815_reverse, encoded by RHTO_00815 or RHTO_01498 or RHTO_02122.
- L-cysteine + L-glycine -> H2O + L-cysteinylglycine in the cytoplasm. r_4214_reverse, encoded by RHTO_06921.
- orotate + PRPP -> diphosphate + orotidine 5'-(dihydrogen phosphate) in the cytoplasm. r_0820_reverse, encoded by RHTO_03695.
- alpha-D-ribose 1-phosphate(2-) + guanine -> guanosine + phosphate in the mitochondrion. r_0950_reverse, encoded by RHTO_05997.
- hydrogen peroxide + pyridoxal 5'-phosphate -> oxygen + pyridoxine 5'-phosphate in the cytoplasm. r_0955_reverse, encoded by RHTO_03660.
- 5,6,7,8-tetrahydrofolyl-L-glutamic acid + ADP + H+ + phosphate -> ATP + L-glutamate + THF in the cytoplasm. r_1031_reverse, encoded by RHTO_03440 or RHTO_05405.
- diphosphate + UDP-N-acetyl-alpha-D-glucosamine -> H+ + N-acetyl-alpha-D-glucosamine 1-phosphate + UTP in the cytoplasm. r_1069_reverse, encoded by RHTO_00287.
- N-acetyl-alpha-D-glucosamine 1-phosphate -> N-acetyl-D-glucosamine 6-phosphate in the cytoplasm. r_0882_reverse, encoded by RHTO_01639.
- CoA + H+ + N-acetyl-D-glucosamine 6-phosphate -> acetyl-CoA + alpha-D-glucosamine 6-phosphate in the cytoplasm. r_0760_reverse, encoded by RHTO_04876.
- alpha-D-glucosamine 6-phosphate -> alpha-D-glucosamine 1-phosphate in the cytoplasm. r_0890_reverse, encoded by RHTO_01639.
- UDP-D-galactose -> UDP-D-glucose in the cytoplasm. r_1070_reverse, encoded by RHTO_00391.
- diphosphate + UDP-D-glucose -> D-glucose 1-phosphate + H+ + UTP in the cytoplasm. r_1084_reverse, encoded by RHTO_06551.
- D-glucose 1-phosphate -> D-glucose 6-phosphate in the cytoplasm. r_0888_reverse, encoded by RHTO_07820.
- D-glucose 1-phosphate + UDP-D-galactose -> alpha-D-galactose 1-phosphate + UDP-D-glucose in the cytoplasm. r_1071_reverse, encoded by RHTO_06405.
- 3-methyl-2-oxobutanoate + L-glutamate -> 2-oxoglutarate + L-valine in the mitochondrion. r_1088_reverse, encoded by RHTO_08045.
- H2O + pseudouridine 5'-phosphate -> ribose-5-phosphate + uracil in the cytoplasm. r_1095_reverse, encoded by RHTO_00892 or RHTO_01163 or RHTO_02180.
- bicarbonate + H+ -> CO2 + H2O in the cytoplasm. r_1667_reverse, encoded by RHTO_04980.
- ADP + dCDP -> ATP + dCMP in the cytoplasm. r_1704_reverse, encoded by RHTO_06216.
- ADP + dADP -> ATP + dAMP in the cytoplasm. r_1729_reverse, encoded by RHTO_04701.
- 1-pyrroline-5-carboxylate + H+ + H2O -> L-glutamic 5-semialdehyde in the cytoplasm. r_1887_reverse, no gene assigned.
- H2O + trans-tetradec-2-enoyl-CoA -> (S)-3-hydroxytetradecanoyl-CoA in the endoplasmic reticulum membrane. r_2168_reverse, encoded by RHTO_03657.
- H2O + trans-hexadec-2-enoyl-CoA -> (S)-3-hydroxypalmitoyl-CoA in the endoplasmic reticulum membrane. r_2169_reverse, encoded by RHTO_03657.
- H2O + trans-octadec-2-enoyl-CoA -> 3-hydroxyoctadecanoyl-CoA in the endoplasmic reticulum membrane. r_2170_reverse, encoded by RHTO_03657.
- H2O + trans-icos-2-enoyl-CoA -> 3-hydroxyicosanoyl-CoA in the endoplasmic reticulum membrane. r_2171_reverse, encoded by RHTO_03657.
- H2O + trans-docos-2-enoyl-CoA -> 3-hydroxydocosanoyl-CoA in the endoplasmic reticulum membrane. r_2172_reverse, encoded by RHTO_03657.
- H2O + trans-tetracos-2-enoyl-CoA -> 3-hydroxytetracosanoyl-CoA in the endoplasmic reticulum membrane. r_2173_reverse, encoded by RHTO_03657.
- H2O + trans-hexacos-2-enoyl-CoA -> (S)-3-hydroxyhexacosanoyl-CoA in the endoplasmic reticulum membrane. r_2174_reverse, encoded by RHTO_03657.
- isocitrate -> cis-aconitate + H2O in the cytoplasm. r_2305_reverse, encoded by RHTO_00539 or RHTO_08030.
- cis-aconitate + H2O -> citrate in the cytoplasm. r_0303_reverse, encoded by RHTO_00539 or RHTO_08030.
- ferroheme b + Apocytochrome c -> Cytochrome c in the mitochondrion. r_4152_reverse, encoded by RHTO_02286 or RHTO_07696.
- H+ + NADH + diacetyl -> (R)-acetoin + NAD in the cytoplasm. r_4153_reverse, encoded by RHTO_04102.
- (R)-acetoin + H+ + NADH -> (R,R)-2,3-butanediol + NAD in the cytoplasm. r_0003_reverse, encoded by RHTO_04102.
- AMP + 2 H+ + D-ribofuranose 5-phosphate -> H2O + ADP-ribose in the cytoplasm. r_4160_reverse, encoded by RHTO_02512.
- N-Acetyl-D-glucosaminyldiphosphodolichol + UMP -> dolichyl phosphate + UDP-N-acetyl-alpha-D-glucosamine in the endoplasmic reticulum. r_4170_reverse, encoded by RHTO_05521.
- 6-O-{alpha-D-mannosyl-(1->6)-2-O-[(2-aminoethyl)phosphoryl]-alpha-D-mannosyl-(1->4)-alpha-D-glucosaminyl}-O-acyl-1-phosphatidyl-1D-myo-inositol + dolichyl phosphate -> 6-O-{2-O-[(2-aminoethyl)phosphoryl]-alpha-D-mannosyl-(1->4)-alpha-D-glucosaminyl}-O-acyl-1-phosphatidyl-1D-myo-inositol + dolichyl D-mannosyl phosphate in the endoplasmic reticulum. r_0521_reverse, encoded by RHTO_01588.
- 6-O-{2-O-[(2-aminoethyl)phosphoryl]-alpha-D-mannosyl-(1->4)-alpha-D-glucosaminyl}-O-acyl-1-phosphatidyl-1D-myo-inositol -> 6-O-[alpha-D-mannosyl-(1->4)-alpha-D-glucosaminyl]-O-acyl-1-phosphatidyl-1D-myo-inositol + phosphatidylethanolamine backbone in the endoplasmic reticulum. r_0520_reverse, encoded by RHTO_04504.
- dolichyl D-mannosyl phosphate + G10597 -> dolichyl phosphate + G00007 in the endoplasmic reticulum. Alpha-1,2-mannosyltransferase ALG9 (EC 2.4.1.259) (EC 2.4.1.261) (Asparagine-linked glycosylation protein 9) (Dol-P-Man:Man(6)GlcNAc(2)-PP-Dol alpha-1,2-mannosyltransferase) (Dol-P-Man:Man(8)GlcNAc(2)-PP-Dol alpha-1,2-mannosyltransferase), encoded by RHTO_00321. Included by getModelFromHomology
- dolichyl phosphate + H+ + G10596 -> dolichyl D-mannosyl phosphate + G10595 in the endoplasmic reticulum. r_4313_reverse, encoded by RHTO_00321.
- dolichyl phosphate + G00007 -> dolichyl D-mannosyl phosphate + G10597 in the endoplasmic reticulum. r_4314_reverse, encoded by RHTO_00321.
- dolichyl phosphate + G10597 -> dolichyl D-mannosyl phosphate + G10596 in the endoplasmic reticulum. r_4316_reverse, encoded by RHTO_05449.
- dolichyl phosphate + H+ + G10598 -> Dolichyl beta-D-glucosyl phosphate + G00007 in the endoplasmic reticulum. r_4320_reverse, encoded by RHTO_07577.
- Dolichyl beta-D-glucosyl phosphate + G00007 -> dolichyl phosphate + H+ + G10598 in the endoplasmic reticulum. dolichyl beta-D-glucosyl phosphate:D-Man-alpha-(1->2)-D-Man-alpha-(1->2)-D-Man-alpha-(1->3)-[D-Man-alpha-(1->2)-D-Man-alpha-(1->3)-[D-Man-alpha-(1->2)-D-Man-alpha-(1->6)]-D-Man-alpha-(1->6)]-D-Man-beta-(1->4)-D-GlcNAc-beta-(1->4)-D-GlcNAc-diphosphodolichol alpha-1,3-glucosyltransferase (EC 2.4.1.267), encoded by RHTO_07577. Included by getModelFromHomology
- dolichyl phosphate + H+ + G10599 -> Dolichyl beta-D-glucosyl phosphate + G10598 in the endoplasmic reticulum. r_4321_reverse, encoded by RHTO_02439.
- UDP + Dolichyl beta-D-glucosyl phosphate -> dolichyl phosphate + UDP-D-glucose in the endoplasmic reticulum. r_4328_reverse, encoded by RHTO_00715.
- H+ + NADH + 3-chlorobenzaldehyde -> NAD + 3-chlorobenzyl alcohol in the cytoplasm. r_4175_reverse, encoded by RHTO_03075 or RHTO_05962.
- H+ + NADH + 3-hydroxybenzaldehyde -> NAD + 3-hydroxybenzyl alcohol in the cytoplasm. r_4176_reverse, encoded by RHTO_03075 or RHTO_05962.
- H+ + NADH + 3-methylbenzaldehyde -> NAD + 3-methylbenzyl alcohol in the cytoplasm. r_4177_reverse, encoded by RHTO_03075 or RHTO_05962.
- H+ + NADH + p-cumic aldehyde -> NAD + 4-isopropylbenzyl alcohol in the cytoplasm. r_4178_reverse, encoded by RHTO_03075 or RHTO_05962.
- H+ + NADH + 4-methylbenzaldehyde -> NAD + 4-methylbenzyl alcohol in the cytoplasm. r_4179_reverse, encoded by RHTO_03075 or RHTO_05962.
- H+ + NADH + benzaldehyde -> NAD + benzyl alcohol in the cytoplasm. r_4180_reverse, encoded by RHTO_03075 or RHTO_05962.
- hydrogen peroxide + oxygen -> 2 H+ + 2 superoxide in the mitochondrion. r_4190_reverse, encoded by RHTO_00206.
- H+ + NAD + 2 Ferrocytochrome b5 -> NADH + 2 Ferricytochrome b5 in the endoplasmic reticulum. r_4196_reverse, encoded by RHTO_06231 or RHTO_06455.
- H+ + NAD + 2 Ferrocytochrome b5 -> NADH + 2 Ferricytochrome b5 in the mitochondrion. r_4197_reverse, encoded by RHTO_06231 or RHTO_06455.
- HX + R-S-glutathione -> RX + glutathione in the endoplasmic reticulum. r_4199_reverse, encoded by RHTO_00450.
- HX + R-S-glutathione -> glutathione + RX in the cytoplasm. r_4200_reverse, encoded by RHTO_00710.
- HX + R-S-glutathione -> RX + glutathione in the peroxisome. r_4207_reverse, encoded by RHTO_00710.
- glutathione disulfide + ascorbate -> 2 glutathione + dehydroascorbate in the cytoplasm. r_4208_reverse, encoded by RHTO_00710.
- glutathione disulfide + ascorbate -> 2 glutathione + dehydroascorbate in the peroxisome. r_4209_reverse, encoded by RHTO_00710.
- H+ + phosphate + 4-nitrophenol -> H2O + 4-nitrophenyl phosphate in the cytoplasm. r_4220_reverse, encoded by RHTO_00841.
- H2O + methylglyoxal -> (R)-lactate + H+ in the cytoplasm. r_4236_reverse, encoded by RHTO_04781.
- H+ + Dolichyl diphosphate + G00009 -> Protein asparagine + G00008 in the endoplasmic reticulum. r_4240_reverse, encoded by RHTO_02269.
- diphosphate + H+ + CDP-diacylglycerol -> CTP + phosphatidate in the mitochondrion. r_4251_reverse, encoded by RHTO_06426.
- 3 H2O + nicotinamide + ADP-5-ethyl-4-methylthiazole-2-carboxylate -> L-glycine + NAD + Sulfur donor in the cytoplasm. r_4252_reverse, encoded by RHTO_05679.
- L-glycine + S-Substituted L-cysteine -> H2O + R-S-Cysteinylglycine in the cytoplasm. r_4215_reverse, encoded by RHTO_06921.
- L-glycine + tRNA(Ala) -> H2O + Glycyl-tRNA(Ala) in the cytoplasm. r_4218_reverse, encoded by RHTO_05018.
- H2O + Glycyl-tRNA(Ala) -> L-glycine + tRNA(Ala) in the cytoplasm. D-aminoacyl-tRNA deacylase (DTD) (EC 3.1.1.96) (D-tyrosyl-tRNA(Tyr) deacylase) (Gly-tRNA(Ala) deacylase) (EC 3.1.1.-), encoded by RHTO_05018. Included by getModelFromHomology
- hydroxypyruvate + L-glycine -> glyoxylate + L-serine in the cytoplasm. y300066_reverse, encoded by RHTO_05191.
- glyoxylate + H+ + NADH -> NAD + glycolate in the cytoplasm. r_4315_reverse, encoded by RHTO_05831.
- 2-oxobutanoate + ammonium + H+ + succinate -> H2O + O-succinyl-L-homoserine in the cytoplasm. r_4274_reverse, encoded by RHTO_00815.
- beta-D-Glucose 6-phosphate -> alpha-D-Glucose 6-phosphate in the cytoplasm. r_4288_reverse, encoded by RHTO_02621.
- 2 H+ + NADH + D-Glycerate -> D-glyceraldehyde + H2O + NAD in the cytoplasm. r_4291_reverse, encoded by RHTO0S_21e01882g.
- gamma-aminobutyrate + 2 H+ + NADPH -> 4-aminobutanal + H2O + NADP(+) in the cytoplasm. r_4292_reverse, encoded by RHTO0S_21e01882g.
- 3 H+ + NADH + D-Glucarate -> 2 H2O + NAD + D-Glucuronolactone in the cytoplasm. r_4296_reverse, encoded by RHTO0S_21e01882g.
- H+ + NADH + 4-Trimethylammoniobutanoate -> H2O + NAD + 4-Trimethylammoniobutanal in the cytoplasm. r_4297_reverse, encoded by RHTO0S_21e01882g.
- 2 H+ + NADH + Methylmalonate -> H2O + NAD + (S)-Methylmalonate semialdehyde in the cytoplasm. r_4298_reverse, encoded by RHTO0S_21e01882g.
- H+ + NADH + Imidazole-4-acetate -> H2O + NAD + Imidazole-4-acetaldehyde in the cytoplasm. r_4299_reverse, encoded by RHTO0S_21e01882g.
- H+ + NADH + 5-Hydroxyindoleacetate -> H2O + NAD + 5-Hydroxyindoleacetaldehyde in the cytoplasm. r_4301_reverse, encoded by RHTO0S_21e01882g.
- 2 H+ + NADH + 4-Acetamidobutanoate -> H2O + NAD + N4-Acetylaminobutanal in the cytoplasm. r_4302_reverse, encoded by RHTO0S_21e01882g.
- 2 H+ + trans-3-Chloroacrylic acid -> H2O + trans-3-Chloroallyl aldehyde in the cytoplasm. r_4303_reverse, encoded by RHTO0S_21e01882g.
- 2 H+ + cis-3-Chloroacrylic acid -> H2O + cis-3-Chloroallyl aldehyde in the cytoplasm. r_4304_reverse, encoded by RHTO0S_21e01882g.
- H+ + NADH + Chloroacetic acid -> H2O + NAD + Chloroacetaldehyde in the cytoplasm. r_4305_reverse, encoded by RHTO0S_21e01882g.
- H+ + NADH + Perillic acid -> H2O + NAD + Perillyl aldehyde in the cytoplasm. r_4306_reverse, encoded by RHTO0S_21e01882g.
- H+ + NADH + Farnesoic acid -> H2O + NAD + 2-trans,6-trans-Farnesal in the cytoplasm. r_4307_reverse, encoded by RHTO0S_21e01882g.
- D-fructose + D-glucose -> H2O + sucrose in the cytoplasm. r_4317_reverse, encoded by RHTO_00229.
- 2 D-glucose -> 2 H2O + Dextrin in the cytoplasm. r_4319_reverse, encoded by RHTO_00229.